One subsystem of EMBL GEMs Fusobacterium massiliense Marseille P2749, a genome-scale metabolic model of Fusobacterium massiliense Marseille P2749: 4 reactions.
The model file names no subsystems; reactions are grouped by the subsystem or pathway that their identifiers have in BiGG, VMH, KEGG or MetaCyc, so a group may be only a fragment of its pathway.

1. PLIPA1E160, EC 3.1.1.32
   H2O + Phosphatidylethanolamine (dihexadecanoyl, n-C16:0) => 2-Acyl-sn-glycero-3-phosphoethanolamine (n-C16:0) + H+ + Hexadecanoate (n-C16:0)  (cytosol)

2. Fatty acid oxidation (n-C16:0)
   ATP + 8 CoA + 7 FAD + 7 H2O + Hexadecanoate (n-C16:0) + 7 NAD+ => 8 Acetyl-CoA + AMP + 7 FADH2 + 7 H+ + 7 NADH + Diphosphate  (cytosol)

3. PLIPA1E180, EC 3.1.1.32
   H2O + Phosphatidylethanolamine (dioctadecanoyl, n-C18:0) => 2-Acyl-sn-glycero-3-phosphoethanolamine (n-C18:0) + H+ + Octadecanoate (n-C18:0)  (cytosol)

4. FAS200
   3 H+ + Malonyl-CoA + 2 NADPH + Octadecanoate (n-C18:0) => CO2 + CoA + H2O + 2 NADP+ + Arachidic acid  (cytosol)

Subsystem: Fatty Acid Metabolism